AGORA2 Escherichia coli 99 0670: Methionine and cysteine metabolism
Organism: Escherichia coli 99 0670
30 reactions and 41 genes.

- L-homoserine + Succinyl-CoA => Coenzyme A + O-Succinyl-L-homoserine in the cytosol. homoserine O-succinyltransferase (EC 2.3.1.46), encoded by 1005423.3.4971.peg.
- L-cysteine + O-Succinyl-L-homoserine <=> L-cystathionine + proton + Succinate in the cytosol. O-succinylhomoserine lyase reversible (EC 4.2.99.9), encoded by BC77_RS01610 or WP_001301705.1.
- L-cystathionine + Water => L-homocysteine + Ammonium + Pyruvate in the cytosol. cystathionine b-lyase (EC 4.4.1.8), encoded by BC77_RS05955 or WP_001302355.1.
- S-Adenosyl-L-homocysteine + Water <=> Adenosine + L-homocysteine in the cytosol. Adenosylhomocysteinase (EC 3.3.1.1), encoded by WP_000891621.1.
- L-homocysteine + L-serine => L-cystathionine + Water in the cytosol. Cystathionine Beta-Synthase (EC 4.2.1.22), encoded by 1005423.3.3377_5.peg or 1005423.3.3383_7.peg.
- 5-Methyltetrahydrofolate + L-homocysteine => proton + L-methionine + 5,6,7,8-Tetrahydrofolate in the cytosol. Methionine Synthase (EC 2.1.1.13), encoded by 1005423.3.4977.peg.
- ATP + Water + L-methionine => S-Adenosyl-L-methionine + hydrogenphosphate + Diphosphate in the cytosol. Methionine Adenosyltransferase (EC 2.5.1.6), encoded by BC77_RS06190.
- 5 Methyltetrahydropteroyltri L glutamate + S-Adenosyl-L-homocysteine + proton <=> S-Adenosyl-L-methionine + Tetrahydropteroyltri L glutamate in the cytosol. Methyltransferase (EC 2.1.1.-), encoded by WP_000153902.1 or BC77_RS01965.
- S-Adenosyl-L-methionine + (S)-Coclaurine <=> S-Adenosyl-L-homocysteine + proton + (S)-N-Methylcoclaurine in the cytosol. S-adenosyl-L-methionine:(S)-coclaurine-N-methyltransferase, encoded by BC77_RS13555 or WP_001286577.1.
- S-Adenosyl-L-homocysteine + Water <=> Adenine + S-Ribosyl-L-homocysteine in the cytosol. S-adenosylhomocysteine nucleosidase reversible (EC 3.2.2.9), encoded by BC77_RS21905 and BC77_RS21905.
- S-Ribosyl-L-homocysteine => 4,5-dihydroxy-2,3-pentanedione + L-homocysteine in the cytosol. S-ribosylhomocysteine cleavage enzyme (EC 4.4.1.21), encoded by BC77_RS07510 or WP_001130215.1.
- 5 Methyltetrahydropteroyltri L glutamate + L-homocysteine => L-methionine + Tetrahydropteroyltri L glutamate in the cytosol. 5 methyltetrahydropteroyltriglutamate homocysteine S methyltransferase (EC 2.1.1.14), encoded by 1005423.3.4831_18.peg.
- Water + L-methionine => 2-Oxobutanoate + Methanethiol + Ammonium in the cytosol. methionine g lyase (EC 4.4.1.11), encoded by BC77_RS11450.
- Water + O-Succinyl-L-homoserine <=> 2-Oxobutanoate + proton + Ammonium + Succinate in the cytosol. O-succinylhomoserine lyase (elimination), reversible (EC 4.2.99.9), encoded by BC77_RS01610 or WP_001301705.1.
- L-methionine <=> 2-Aminobut-2-enoate + Methanethiol in the cytosol. L-methionine methanethiol-lyase, encoded by BC77_RS11450.
- L-Methionine Sulfoxide + Reduced thioredoxin <=> Water + L-methionine + Oxidized thioredoxin in the cytosol. L-methionine-S-oxide reductase, reversible (EC 1.8.4.13, 1.8.4.14), encoded by BC77_RS00225.
- O-Acetyl-L-serine + Reduced thioredoxin + thiosulfate(2-) <=> Acetate + L-cysteine + proton + Sulfite + Oxidized thioredoxin in the cytosol. cysteine synthase (Thiosulfate) (EC 2.5.1.47), encoded by BC77_RS08690.
- L-cysteine + Water => Hydrogen sulfide + Ammonium + Pyruvate in the cytosol. Cysteine Desulfhydrase (EC 4.4.1.1), encoded by WP_001302355.1 or BC77_RS05955.
- O-Acetyl-L-serine + Hydrogen sulfide => Acetate + L-cysteine + proton in the cytosol. cysteine synthase (EC 2.5.1.47), encoded by 1005423.3.3377_5.peg or 1005423.3.3383_7.peg.
- 2-Oxoglutarate + L-cysteine <=> L-glutamate + 3-mercaptopyruvate in the cytosol. Cysteine Transaminase (EC 2.6.1.1, 2.6.1.3), encoded by WP_000612040.1.
- 2-keto-4-methylthiobutyrate + L-glutamate => 2-Oxoglutarate + L-methionine in the cytosol. 2-keto-4-methylthiobutyrate transamination (EC 2.6.1.5, 2.6.1.57), encoded by BC77_RS19625.
- 3-mercaptopyruvate + Sulfite => Pyruvate + thiosulfate(2-) in the cytosol. 3-Mercaptopyruvate:Cyanide Sulfurtransferase (EC 2.8.1.2), encoded by BC77_RS18590 or WP_000951221.1.
- 3-Sulfolactate <=> proton + Pyruvate + Sulfite in the cytosol. 3-sulfolactate bisulfite-lyase, encoded by BC77_RS12910 or WP_001237796.1.
- 3-Mercaptolactate + Nicotinamide adenine dinucleotide <=> proton + 3-mercaptopyruvate + Nicotinamide adenine dinucleotide - reduced in the cytosol. 3-Mercaptolactate:NAD+ Oxidoreductase (EC 1.1.1.27), encoded by BC77_RS03230.
- hydrogen cyanide + 3-mercaptopyruvate => proton + Pyruvate + thiocyanate in the cytosol. 3-Mercaptopyruvate Sulfurtransferase (EC 2.8.1.2), encoded by WP_000951221.1 or BC77_RS18590.
- O-Acetyl-L-homoserine + L-cysteine => Acetate + L-cystathionine + proton in the cytosol. O-Acetyl-L-homoserine succinate-lyase (adding cysteine) (EC 2.5.1.48), encoded by 1005423.3.4908.peg.
- 3 S-Adenosyl-L-methionine <=> 3 5-Methylthioadenosine + 4 proton + Nicotianamine in the cytosol. S-adenosyl-L-methionine:S-adenosyl-L-methionine 3-amino-3-carboxypropyltransferase, encoded by BC77_RS08690.
- Phosphoadenosine phosphosulfate + Reduced thioredoxin => 2 proton + adenosine 3,5-bismonophosphate(4-) + Sulfite + Oxidized thioredoxin in the cytosol. RE3009C, encoded by (unknown gene and BC77_RS07160) or (WP_000213028.1 or WP_000534648.1 or WP_000526515.1).
- Acetyl-CoA + L-serine => O-Acetyl-L-serine + Coenzyme A in the cytosol. Serine acetyltransferase (EC 2.3.1.30), encoded by 1005423.3.2756_1.peg or 1005423.3.4563_1.peg or 1005423.3.663_4.peg.
- L-serine => Ammonium + Pyruvate in the cytosol. L-Serine Ammonia-Lyase Ec:4.3.1.17, encoded by (WP_000622104.1 or WP_000624305.1) or ((BC77_RS12080 or BC77_RS06970 or BC77_RS05450) and (BC77_RS06970 or BC77_RS12080 or BC77_RS05450)).